Pseudomonas_aeruginosa_M55212_SEED_model (liaochen1988/Source_code_for_Pseudomonas_Metabolomics_Paper): Steroid biosynthesis
Organism: Pseudomonas aeruginosa
3 reactions and 2 genes.
The model file names no subsystems; reactions are grouped by the subsystem or pathway that their identifiers have in BiGG, VMH, KEGG or MetaCyc, so a group may be only a fragment of its pathway.

reaction | equation | compartment | EC | gene rule | PMID
rxn07312_c0: rxn07312 | S-Adenosyl-L-methionine + Cycloartenol <-> S-Adenosyl-homocysteine + H+ + 24-Methylenecycloartanol | cytosol_0 | 2.1.1.41 | fig|287.6624.peg.373 | -
rxn03063_c0: S-Adenosyl-L-methionine:zymosterol C-methyltransferase | S-Adenosyl-L-methionine + Zymosterol <-> S-Adenosyl-homocysteine + H+ + Fecosterol | cytosol_0 | 2.1.1.41 | fig|287.6624.peg.373 | -
rxn02290_c0: (S)-2,3-Epoxysqualene mutase (cyclizing, lanosterol-forming) | Squalene 2,3-oxide <-> Lanosterol | cytosol_0 | 5.4.99.7 | fig|287.6624.peg.5401 | -